Steroid biosynthesis in Leptospira interrogans serovar Canicola
Subsystem of 211880.31 (emmamglass/PATHGENN), a genome-scale metabolic model of Leptospira interrogans serovar Canicola. It holds 4 reactions and 3 genes.
The model file names no subsystems; reactions are grouped by the subsystem or pathway that their identifiers have in BiGG, VMH, KEGG or MetaCyc, so a group may be only a fragment of its pathway.
Identifiers like hch:HCH_01597 are KEGG genes, often of other species, which seem to stand in for this genome's matching genes.

reaction | equation | compartment | EC | gene rule | PMID
5alpha-cholest-7-en-3beta-ol, NAD(P)H:oxygen 5-oxidoreductase | Episterol + NADP <=> 5-Dehydroepisterol + NADPH + H+ | cytosol | 1.14.21.6 | hch:HCH_01597 or labr:CHH27_17525 or lst:LSS_15791 | -
R07491 | Episterol <=> 2 H+ + 5-Dehydroepisterol | cytosol | 1.14.21.6, 1.3.3.- | hch:HCH_01597 or labr:CHH27_17525 or lst:LSS_15791 | -
rxn07317 | delta7-Avenasterol <=> 5-Dehydroavenasterol + 2 H+ | cytosol | 1.14.21.6 | hch:HCH_01597 or labr:CHH27_17525 or lst:LSS_15791 | -
Delta7-Sterol-C5(6)-Desaturase | Lathosterol + NADPH + O2 + H+ => Provitamin D3 + 2 H2O + NADP | cytosol | 1.14.21.6 | hch:HCH_01597 or labr:CHH27_17525 or lst:LSS_15791 | -

Genes: hch:HCH_01597, labr:CHH27_17525, lst:LSS_15791